Organism: Mus musculus
Category: Metabolic

Description
A triglyceride (TG, triacylglycerol, TAG, or triacylglyceride) is an ester derived from glycerol and three fatty acids. Triglycerides are the main constituents of body fat in humans and other animals, as well as vegetable fat. They are also present in the blood to enable the bidirectional transference of adipose fat and blood glucose from the liver, and are a major component of human skin oils (Wikipedia). De novo biosynthesis of triglycerides is also known as the phosphatidic acid pathway, and it is mainly associated with the liver and adipose tissue. All membrane-localized enzymes are coloured dark green in the image. First, dihydroxyacetone phosphate (or glycerone phosphate) from glycolysis is used by the cytosolic enzyme glycerol-3-phosphate dehydrogenase [NAD(+)] to synthesize sn-glycerol 3-phosphate. Second, the mitochondrial outer membrane enzyme glycerol-3-phosphate acyltransferase esterifies an acyl-group to the sn-1 position of sn-glycerol 3-phosphate to form 1-acyl-sn-glycerol 3-phosphate (lysophosphatidic acid or LPA). The next three steps are localized to the endoplasmic reticulum membrane. The enzyme 1-acyl-sn-glycerol-3-phosphate acyltransferase converts LPA into phosphatidic acid (1,2-diacyl-sn-glycerol 3-phosphate) by esterifying an acyl-group to the sn-2 position of the glycerol backbone. Next, magnesium-dependent phosphatidate phosphatase catalyzes the conversion of phosphatidic acid into diacylglycerol. Last, the enzyme diacylglycerol O-acyltransferase synthesizes triacylglycerol from diacylglycerol and a fatty acyl-CoA.

Steps
1. NADH + Dihydroxyacetone phosphate + Hydrogen Ion => NAD + Glycerol 3-phosphate; catalyst: Glycerol-3-phosphate dehydrogenase [NAD(+)], cytoplasmic (Gpd1)
2. Palmityl-CoA + Glycerol 3-phosphate => Coenzyme A + LPA(16:0/0:0); catalyst: Glycerol-3-phosphate acyltransferase 1, mitochondrial (Gpam)
3. Transport: LPA(16:0/0:0) [Mitochondrial Outer Membrane] => LPA(16:0/0:0) [Endoplasmic Reticulum Membrane]
4. LPA(16:0/0:0) + Palmitoleyl-CoA => Coenzyme A + PA(16:0/16:1(9Z)); catalyst: 1-acyl-sn-glycerol-3-phosphate acyltransferase beta (Agpat2)
5. Water + PA(16:0/16:1(9Z)) => DG(16:0/16:1(9Z)/0:0) + Phosphate; catalyst: Phosphatidate phosphatase LPIN1 (Lpin1)
6. Oleoyl-CoA + DG(16:0/16:1(9Z)/0:0) => Coenzyme A + TG(16:0/16:1(9Z)/18:1(9Z))[iso6]; catalyst: Diacylglycerol O-acyltransferase 1 (Dgat1)

Linked pathways
Glycolysis via Dihydroxyacetone phosphate

Proteins
Diacylglycerol O-acyltransferase 1 (Dgat1, Q9Z2A7); Glycerol-3-phosphate acyltransferase 1, mitochondrial (Gpam, Q61586); Phosphatidate phosphatase LPIN1 (Lpin1, Q91ZP3); 1-acyl-sn-glycerol-3-phosphate acyltransferase beta (Agpat2, Q8K3K7); Glycerol-3-phosphate dehydrogenase [NAD(+)], cytoplasmic (Gpd1, P13707)

Metabolites
Coenzyme A; DG(16:0/16:1(9Z)/0:0); Dihydroxyacetone phosphate; Glycerol 3-phosphate; Hydrogen Ion; LPA(16:0/0:0); NAD; NADH; Oleoyl-CoA; PA(16:0/16:1(9Z)); Palmitoleyl-CoA; Palmityl-CoA; Phosphate; TG(16:0/16:1(9Z)/18:1(9Z))[iso6]; Water

Pathway: De Novo Triacylglycerol Biosynthesis TG(16:0/16:1(9Z)/18:1(9Z)) (SMP0065151, PW066161)